Xylan Metabolism in an organism or community that the file does not name
Subsystem of A3R16 (sirno/niche_expansion_data), a genome-scale metabolic model of an organism or community that the file does not name. It holds 6 reactions and 3 genes.
The model file names no subsystems; reactions are grouped by the subsystem or pathway that their identifiers have in BiGG, VMH, KEGG or MetaCyc, so a group may be only a fragment of its pathway.

- H2O + Xylan (4 backbone units, 1 glcur side chain) <-> D-Glucuronate + Xylotetraose in the cytosol. Alpha-glucuronidase, de-branching xylan, encoded by SEED_fig_6666666_304718_peg_1985.
- 3 H2O + Xylotetraose <-> 4 D-Xylose in the cytosol. Exo-xylosidase, encoded by SEED_fig_6666666_304718_peg_2543.
- 2 H2O + Xylotriose <-> 3 D-Xylose in the cytosol. Exo-xylosidase, encoded by SEED_fig_6666666_304718_peg_2543.
- H2O + Xylobiose <-> 2 D-Xylose in the cytosol. Exo-xylosidase, encoded by SEED_fig_6666666_304718_peg_2543.
- H2O + Xylan (12 backbone units, 3 glcur side chain) -> Xylan (4 backbone units, 1 glcur side chain) + Xylan (8 backbone units, 2 glcur side chain) in the extracellular space. Xylanase (endo-acting) (extracellular), encoded by SEED_fig_6666666_304718_peg_4046.
- H2O + Xylan (8 backbone units, 2 glcur side chain) -> 2 Xylan (4 backbone units, 1 glcur side chain) in the extracellular space. Xylanase (endo-acting) (extracellular), encoded by SEED_fig_6666666_304718_peg_4046.

Genes: SEED_fig_6666666_304718_peg_1985, SEED_fig_6666666_304718_peg_4046, SEED_fig_6666666_304718_peg_2543